Phenylalanine metabolism in Helicobacter pylori (strain G27)
Subsystem of Path2Models BMID000000140840, a genome-scale metabolic model of Helicobacter pylori (strain G27). It holds 7 reactions and 4 genes.
The model assigns no subsystems; reactions are grouped by the KEGG pathway of their KEGG reaction, so a group may be only a fragment of its pathway. Arrows are two-way because the pipeline did not curate directions.

1. L-Phenylalanine:2-oxoglutarate aminotransferase (MNXR32168_i), EC 2.6.1.1, 2.6.1.24, 2.6.1.42, 2.6.1.5, 2.6.1.57, 2.6.1.58, 2.6.1.60, 2.6.1.7, 2.6.1.9
   2-oxoglutarate + L-phenylalanine <-> keto-phenylpyruvate + L-glutamate  (intracellular)
   Genes: HPG27_632 or MetaCyc_GC38_644_MONOMER

2. D-phenylalanine:acceptor oxidoreductase (deaminating) (MNXR59246_i), EC 1.4.99.1
   H2O + D-phenylalanine zwitterion + an oxidized electron acceptor <-> NH4(+) + keto-phenylpyruvate + AH2  (intracellular)
   Genes: HPG27_892

3. 2-phenylacetamide amidohydrolase (MNXR706_i), EC 3.5.1.4
   H(+) + H2O + 2-phenylacetamide <-> H(+) + NH4(+) + phenylacetate  (intracellular)
   Genes: HPG27_273

4. L-phenylalanine:NAD+ oxidoreductase (deaminating) (MNXR7121_i), EC 1.4.1.20, 1.4.1.9
   H2O + NAD(+) + L-phenylalanine <-> H(+) + NADH(2-) + NH4(+) + keto-phenylpyruvate  (intracellular)
   Genes: HPG27_632

5. acetaldehyde:NAD+ oxidoreductase (CoA-acetylating) (MNXR353_i), EC 1.2.1.10
   H(+) + NADH(2-) + acetyl-CoA(4-) <-> CoA + acetaldehyde + NAD(+)  (intracellular)

6. L-Phenylalanine:oxygen oxidoreductase (deaminating) (MNXR10200_i), EC 1.4.3.2
   H2O + dioxygen + L-phenylalanine <-> NH4(+) + keto-phenylpyruvate + hydrogen peroxide  (intracellular)
   Genes: HPG27_632

7. L-phenylalanine:pyruvate aminotransferase (MNXR8072_i), EC 2.6.1.58
   pyruvate + L-phenylalanine <-> keto-phenylpyruvate + L-alanine zwitterion  (intracellular)
   Genes: HPG27_632

Genes: HPG27_632, MetaCyc_GC38_644_MONOMER, HPG27_892, HPG27_273